Lactobacillus rhamnosus strain Lrh13 (Tjmoutinho/Lactobacillus): Reactions with no subsystem (part 1 of 2)
Organism: Lacticaseibacillus rhamnosus
302 reactions and 225 genes.

1. N-Acyl-L-aspartate amidohydrolase (rxn00390_c), EC 3.5.1.15
   H2O + N-Acyl-L-aspartate ⇌ L-Aspartate + Carboxylic acid  (cytosol)
   Genes: 47715_._168_._peg_._856

2. aminopeptidase (rxn12637_c), EC 3.4.13.18
   H2O + gly-asp-L ⇌ Glycine + L-Aspartate  (cytosol)
   Genes: 47715_._168_._peg_._2355 or (47715_._168_._peg_._1827 or 47715_._168_._peg_._671)

3. Gly-Phe aminopeptidase (rxn12846_c), EC 3.4.11.2
   H2O + Gly-Phe ⇌ Glycine + L-Phenylalanine  (cytosol)
   Genes: 47715_._168_._peg_._2355 or (47715_._168_._peg_._1827 or 47715_._168_._peg_._671)

4. aminopeptidase (rxn12641_c), EC 3.4.13.18
   H2O + L-alanylglycine ⇌ Glycine + L-Alanine  (cytosol)
   Genes: 47715_._168_._peg_._2355 or (47715_._168_._peg_._1827 or 47715_._168_._peg_._671)

5. Gly-Try aminopeptidase (rxn12847_c), EC 3.4.11.2
   H2O + Gly-Tyr ⇌ Glycine + L-Tyrosine  (cytosol)
   Genes: 47715_._168_._peg_._2355 or (47715_._168_._peg_._1827 or 47715_._168_._peg_._671)

6. aminopeptidase (rxn12646_c), EC 3.4.13.18
   H2O + Gly-Gln ⇌ Glycine + L-Glutamine  (cytosol)
   Genes: 47715_._168_._peg_._2355 or (47715_._168_._peg_._1827 or 47715_._168_._peg_._671)

7. Gly-Cys aminopeptidase (rxn12844_c), EC 3.4.11.2
   H2O + Gly-Cys ⇌ Glycine + L-Cysteine  (cytosol)
   Genes: 47715_._168_._peg_._2355 or (47715_._168_._peg_._1827 or 47715_._168_._peg_._671)

8. methionyl aminopeptidase (rxn12634_c)
   H2O + gly-glu-L ⇌ L-Glutamate + Glycine  (cytosol)
   Genes: 47715_._168_._peg_._2355 or (47715_._168_._peg_._1827 or 47715_._168_._peg_._671)

9. 10-Formyltetrahydrofolate:L-glutamate ligase (ADP-forming) (rxn01210_c), EC 6.3.2.12, 6.3.2.17
   ATP + L-Glutamate + 10-Formyltetrahydrofolate → ADP + Phosphate + H+ + 10-Formyl-THF-L-glutamate  (cytosol)
   Genes: 47715_._168_._peg_._596 and 47715_._168_._peg_._596

10. methionyl aminopeptidase (rxn12640_c)
   H2O + ala-L-glu-L ⇌ L-Glutamate + L-Alanine  (cytosol)
   Genes: 47715_._168_._peg_._2355 or (47715_._168_._peg_._1827 or 47715_._168_._peg_._671)

11. 4-Hydroxy-L-glutamate:2-oxoglutarate aminotransferase (rxn02339_c), EC 2.6.1.23
   2-Oxoglutarate + 4-Hydroxy-L-glutamate ⇌ L-Glutamate + 4-Hydroxy-2-oxoglutarate  (cytosol)
   Genes: 47715_._168_._peg_._1826 or 47715_._168_._peg_._1910

12. ATP:L-glutamate 1-phosphotransferase (rxn00181_c), EC 2.7.2.13
   ATP + L-Glutamate + H+ ⇌ ADP + L-Glutamyl 1-phosphate  (cytosol)
   Genes: 47715_._168_._peg_._100

13. GramPositiveBiomass auto biomass (bio1)
   41.2914 ATP + 0.00793966 NAD + 0.00793966 NADP + 0.00793966 CoA + 0.00793966 FAD + 0.00793966 Pyridoxal phosphate + 0.00793966 S-Adenosyl-L-methionine + 0.261005 L-Glutamate + 0.00793966 Heme + 0.00793966 Mn2+ + 0.409331 Glycine + 0.00793966 Zn2+ + 0.267561 L-Alanine + 0.0424026 GTP + 0.323695 L-Lysine + 0.148326 L-Aspartate + 0.00793966 GSH + 0.00793966 Sulfate + 0.193398 L-Arginine + 0.0261242 CTP + 0.261005 L-Glutamine + 0.216753 L-Serine + 0.00793966 TPP + 0.00793966 Cu2+ + 0.113498 L-Methionine + 0.0282247 UTP + 0.00793966 Ca2+ + 0.0544956 L-Tryptophan + 0.176189 L-Phenylalanine + 41.257 H+ + 0.11104 L-Tyrosine + 0.056954 L-Cysteine + 0.00793966 Tetrahydrofolate + 0.00793966 Cl- + 0.34746 L-Leucine + 0.014324 dATP + 0.00793966 Putrescine + 0.0819482 L-Histidine + 0.161028 L-Proline + 0.148326 L-Asparagine + 0.00793966 Co2+ + 0.307716 L-Valine + 0.186842 L-Threonine + 0.00793966 Calomide + 0.00793966 10-Formyltetrahydrofolate + 0.00793966 K+ + 0.00793966 Riboflavin + 0.0125503 dGTP + 0.00793966 Mg + 0.00793966 Spermidine + 0.270429 L-Isoleucine + 0.00793966 5-Methyltetrahydrofolate + 0.0125503 dCTP + 0.014324 TTP + 0.00793966 Siroheme + 0.00180606 Bactoprenyl diphosphate + 0.00793966 Fe2+ + 0.00793966 fe3 + 0.00180606 tcam + 0.00793966 ACP + 0.00793966 2-Demethylmenaquinone 8 + 0.00793966 Menaquinone 8 + 0.00858713 phosphatidylethanolamine dioctadecanoyl + 0.00858713 Phosphatidylglycerol dioctadecanoyl + 0.00793966 Ubiquinone-8 + 0.00180606 Peptidoglycan polymer (n subunits) + 0.00180606 glycerol teichoic acid (n=45), linked, unsubstituted + 0.00180606 glycerol teichoic acid (n=45), linked, D-ala substituted + 0.00180606 glycerol teichoic acid (n=45), linked, glucose substituted + 0.00858713 Diisoheptadecanoylphosphatidylethanolamine + 0.00858713 Dianteisoheptadecanoylphosphatidylethanolamine + 0.00858713 Diisoheptadecanoylphosphatidylglycerol + 0.00858713 Dianteisoheptadecanoylphosphatidylglycerol + 0.00180606 Stearoyllipoteichoic acid (n=24), linked, unsubstituted + 0.00180606 Isoheptadecanoyllipoteichoic acid (n=24), linked, unsubstituted + 0.00180606 Anteisoheptadecanoyllipoteichoic acid (n=24), linked, unsubstituted + 0.00180606 Stearoyllipoteichoic acid (n=24), linked, glucose substituted + 0.00180606 Isoheptadecanoyllipoteichoic acid (n=24), linked, glucose substituted + 0.00180606 Anteisoheptadecanoyllipoteichoic acid (n=24), linked, glucose substituted + 0.00180606 Stearoyllipoteichoic acid (n=24), linked, N-acetyl-D-glucosamine + 0.00180606 Isoheptadecanoyllipoteichoic acid (n=24), linked, N-acetyl-D-glucosamine + 0.00180606 Anteisoheptadecanoyllipoteichoic acid (n=24), linked, N-acetyl-D-glucosamine + 0.00180606 Stearoyllipoteichoic acid (n=24), linked, D-alanine substituted + 0.00180606 Isoheptadecanoyllipoteichoic acid (n=24), linked, D-alanine substituted + 0.00180606 Anteisoheptadecanoyllipoteichoic acid (n=24), linked, D-alanine substituted + 0.00858713 Stearoylcardiolipin (B. subtilis) + 0.00858713 Isoheptadecanoylcardiolipin (B. subtilis) + 0.00858713 Anteisoheptadecanoylcardiolipin (B. subtilis) + Protein biosynthesis + DNA replication + RNA transcription → 45.354 H2O + 41.257 ADP + 41.2491 Phosphate + 0.184895 PPi + 0.00793966 Dimethylbenzimidazole + 0.00793966 Cobinamide + Biomass + 0.00793966 apo-ACP + 0.00722423 Peptidoglycan polymer (n-1 subunits)  (cytosol)

14. Peptidoglycan subunit synthesis (rxn10199_c)
   Undecaprenyl-diphospho-N-acetylmuramoyl--N-acetylglucosamine-L-ala-D-glu-meso-2-6-diaminopimeloyl-D-ala-D-ala + Peptidoglycan polymer (n-1 subunits) ⇌ Bactoprenyl diphosphate + Peptidoglycan polymer (n subunits)  (cytosol)
   Genes: 47715_._168_._peg_._1458 or 47715_._168_._peg_._1459 or 47715_._168_._peg_._1915 or 47715_._168_._peg_._370

15. Teichoic acid (D-alanine substituted) export (rxn10196_c), EC 3.6.3.40
   Prenol-45n teichoic acid-alanine substituted + Peptidoglycan polymer (n-1 subunits) → H+ + Undecaprenylphosphate + glycerol teichoic acid (n=45), linked, D-ala substituted  (cytosol)

16. Teichoic acid (glucose substituted) export (rxn10195_c), EC 3.6.3.40
   Prenol-45n teichoic acid-glucose substituted + Peptidoglycan polymer (n-1 subunits) → H+ + Undecaprenylphosphate + glycerol teichoic acid (n=45), linked, glucose substituted  (cytosol)

17. Teichoic acid (unsubstituted) export (rxn10194_c), EC 3.6.3.40
   Prenol-45n teichoic acid + Peptidoglycan polymer (n-1 subunits) → H+ + Undecaprenylphosphate + glycerol teichoic acid (n=45), linked, unsubstituted  (cytosol)

18. methionyl aminopeptidase (rxn12644_c)
   H2O + ala-L-Thr-L ⇌ L-Alanine + L-Threonine  (cytosol)
   Genes: 47715_._168_._peg_._2355 or (47715_._168_._peg_._1827 or 47715_._168_._peg_._671)

19. aminopeptidase (rxn12639_c), EC 3.4.13.18
   H2O + Ala-Gln ⇌ L-Alanine + L-Glutamine  (cytosol)
   Genes: 47715_._168_._peg_._2355 or (47715_._168_._peg_._1827 or 47715_._168_._peg_._671)

20. aminopeptidase (rxn12633_c), EC 3.4.13.18
   H2O + ala-L-asp-L ⇌ L-Alanine + L-Aspartate  (cytosol)
   Genes: 47715_._168_._peg_._2355 or (47715_._168_._peg_._1827 or 47715_._168_._peg_._671)

21. aminopeptidase (rxn12642_c), EC 3.4.13.18
   H2O + Ala-His ⇌ L-Alanine + L-Histidine  (cytosol)
   Genes: 47715_._168_._peg_._2355 or (47715_._168_._peg_._1827 or 47715_._168_._peg_._671)

22. methionyl aminopeptidase (rxn12636_c)
   H2O + H+ + met-L-ala-L ⇌ L-Alanine + L-Methionine  (cytosol)
   Genes: 47715_._168_._peg_._2355 or (47715_._168_._peg_._1827 or 47715_._168_._peg_._671)

23. aminopeptidase (rxn12635_c), EC 3.4.13.18
   H2O + Gly-Met ⇌ Glycine + L-Methionine  (cytosol)
   Genes: 47715_._168_._peg_._2355 or (47715_._168_._peg_._1827 or 47715_._168_._peg_._671)

24. Gly-Leu aminopeptidase (rxn12845_c), EC 3.4.11.2
   H2O + Gly-Leu ⇌ Glycine + L-Leucine  (cytosol)
   Genes: 47715_._168_._peg_._2355 or (47715_._168_._peg_._1827 or 47715_._168_._peg_._671)

25. Glycodeoxycholate amidohydrolase (rxn03094_c), EC 3.5.1.24
   H2O + Glycodeoxycholate ⇌ Glycine + Deoxycholate  (cytosol)
   Genes: 47715_._168_._peg_._2643

26. methionyl aminopeptidase (rxn12645_c)
   H2O + gly-asn-L ⇌ Glycine + L-Asparagine  (cytosol)
   Genes: 47715_._168_._peg_._2355 or (47715_._168_._peg_._1827 or 47715_._168_._peg_._671)

27. Taurodeoxycholate amidohydrolase (rxn03095_c), EC 3.5.1.24
   H2O + Taurodeoxycholate ⇌ Taurine + Deoxycholate  (cytosol)
   Genes: 47715_._168_._peg_._2643

28. N(alpha)-Benzyloxycarbonyl-L-leucine urethanehydrolase (rxn01854_c), EC 3.5.1.64
   H2O + H+ + N(alpha)-Benzyloxycarbonyl-L-leucine ⇌ CO2 + L-Leucine + Phenylcarbinol  (cytosol)
   Genes: 47715_._168_._peg_._2449

29. L-Histidinol:NAD+ oxidoreductase (rxn00859_c), EC 1.1.1.23
   H2O + 2 NAD + L-Histidinol ⇌ 2 NADH + 3 H+ + L-Histidine  (cytosol)
   Genes: 47715_._168_._peg_._2063

30. thiazole phosphate synthesis (rxn09310_c)
   ATP + L-Tyrosine + L-Cysteine + 1-deoxy-D-xylulose5-phosphate → H2O + CO2 + PPi + AMP + L-Alanine + 2 H+ + 4-Methyl-5--2-phosphoethyl-thiazole + 4-Hydroxy-benzylalcohol  (cytosol)
   Genes: 47715_._168_._peg_._1382

31. O-Acylcarnitine acylhydrolase (rxn06062_c), EC 3.1.1.28
   H2O + O-Acylcarnitine ⇌ Carboxylic acid + H+ + Carnitine  (cytosol)
   Genes: 47715_._168_._peg_._30

32. Acyl-CoA hydrolase (rxn05824_c), EC 3.1.2.18, 3.1.2.19, 3.1.2.20
   H2O + Acyl-CoA ⇌ CoA + Carboxylic acid + 2 H+  (cytosol)
   Genes: 47715_._168_._peg_._2468

33. palmitoyl-lipoteichoic acid synthesis (n=24), linked, glucose substituted (rxn10298_c), EC 2.4.1.52
   24 UDP-glucose + Palmitoyllipoteichoic acid (n=24), linked, unsubstituted ⇌ 24 UDP + Palmitoyllipoteichoic acid (n=24), linked, glucose substituted  (cytosol)
   Genes: 47715_._168_._peg_._1823 or 47715_._168_._peg_._1824 or 47715_._168_._peg_._2032 or 47715_._168_._peg_._2033 or 47715_._168_._peg_._2918 or 47715_._168_._peg_._2919

34. FACOAL160(ISO) (rxn05250_c), EC 6.2.1.3
   ATP + CoA + fa6 → PPi + AMP + fa6coa  (cytosol)
   Genes: 47715_._168_._peg_._1014

35. 14-methyl-pentadecanoyl-ACP:[acyl-carrier-protein] transferase (rxn05456_c), EC 2.3.1.0
   CoA + 2 H+ + 14-methyl-pentadecanoyl-ACP ⇌ fa6coa + ACP  (cytosol)
   Genes: 47715_._168_._peg_._262

36. [Acyl-carrier-protein] acetyltransferase (rxn05457_c)
   CoA + Myristoyl-ACP ⇌ Myristoyl-CoA + ACP  (cytosol)
   Genes: 47715_._168_._peg_._262

37. stearyl-ACP:[acyl-carrier-protein] transferase (rxn05459_c), EC 2.3.1.3
   CoA + H+ + Octodecanoyl-ACP ⇌ strcoa + ACP  (cytosol)
   Genes: 47715_._168_._peg_._262

38. 13-methyl-tetra-decanoyl-ACP:[acyl-carrier-protein] transferase (rxn05453_c), EC 2.3.1.0
   CoA + 2 H+ + 13-methyl-tetra-decanoyl-ACP ⇌ fa3coa + ACP  (cytosol)
   Genes: 47715_._168_._peg_._262

39. 2-methylbutanoyl-CoA:[acyl-carrier-protein] transferase (rxn05358_c), EC 2.3.1.0
   2-Methylbutyryl-CoA + ACP ⇌ CoA + H+ + 2-methylbutyryl-ACP  (cytosol)
   Genes: 47715_._168_._peg_._262

40. 4-methyl-3-oxo-hexanoyl-ACP:malonyl-[acyl-carrier-protein] C-acyltransferase (decarboxylating) (rxn05359_c), EC 2.3.1.0
   Malonyl-acyl-carrierprotein- + 2-methylbutyryl-ACP → CO2 + ACP + 4-methyl-3-oxo-hexanoyl-ACP  (cytosol)
   Genes: 47715_._168_._peg_._260 and 47715_._168_._peg_._265

41. 2-methylpropionyl-CoA:[acyl-carrier-protein] transferase (rxn05408_c), EC 2.3.1.0
   Isobutyryl-CoA + ACP ⇌ CoA + H+ + isobutyryl-ACP  (cytosol)
   Genes: 47715_._168_._peg_._262

42. 2-methylpropionyl-ACP:malonyl-[acyl-carrier-protein] C-acyltransferase (decarboxylating) (rxn05409_c), EC 2.3.1.0
   Malonyl-acyl-carrierprotein- + isobutyryl-ACP → CO2 + ACP + 4-methyl-3-oxo-pentanoyl-ACP  (cytosol)
   Genes: 47715_._168_._peg_._260 and 47715_._168_._peg_._265

43. 14-methyl-hexa-decanoyl-ACP:[acyl-carrier-protein] transferase (rxn05452_c), EC 2.3.1.0
   CoA + 2 H+ + 14-methyl-hexa-decanoyl-ACP ⇌ fa12coa + ACP  (cytosol)
   Genes: 47715_._168_._peg_._262

44. anteisoheptadecanoyl-glycerol-3-phosphate O-acyltransferase (rxn10206_c), EC 2.3.1.15
   Glycerol-3-phosphate + fa12coa → CoA + 1-anteisoheptadecanoyl-sn-glycerol 3-phosphate  (cytosol)

45. anteisoheptadecanoyl-1-acylglycerol-3-phosphate O-acyltransferase (rxn10215_c), EC 2.3.1.51
   fa12coa + 1-anteisoheptadecanoyl-sn-glycerol 3-phosphate → CoA + H+ + 1,2-dianteisoheptadecanoyl-sn-glycerol 3-phosphate  (cytosol)

46. anteisoheptadecanoyl-Diacylglycerol kinase (rxn10254_c), EC 2.7.1.107
   ATP + 1,2-Dianteisoheptadecanoyl-sn-glycerol ⇌ ADP + 1,2-dianteisoheptadecanoyl-sn-glycerol 3-phosphate  (cytosol)
   Genes: 47715_._168_._peg_._2573

47. anteisoheptadecanoyl-phosphatidate cytidylyltransferase (rxn10221_c), EC 2.7.7.41
   CTP + 1,2-dianteisoheptadecanoyl-sn-glycerol 3-phosphate ⇌ PPi + H+ + CDP-1,2-dianteisoheptadecanoylglycerol  (cytosol)
   Genes: 47715_._168_._peg_._2421

48. anteisoheptadecanoyl-CDPdiacylglycerol:sn-glycerol-3-phosphate 3-phosphatidyltransferase (rxn10260_c), EC 2.7.8.5
   Glycerol-3-phosphate + CDP-1,2-dianteisoheptadecanoylglycerol ⇌ CMP + Dianteisoheptadecanoylphosphatidylglycerophosphate  (cytosol)
   Genes: 47715_._168_._peg_._47

49. anteisoheptadecanoyl-Phosphatidylglycerophosphate phosphohydrolase (rxn10266_c), EC 3.1.3.27
   H2O + Dianteisoheptadecanoylphosphatidylglycerophosphate → Phosphate + H+ + Dianteisoheptadecanoylphosphatidylglycerol  (cytosol)

50. anteisoheptadecanoyl-cardiolipin synthase (rxn10338_c)
   2 Dianteisoheptadecanoylphosphatidylglycerol → Glycerol + Anteisoheptadecanoylcardiolipin (B. subtilis)  (cytosol)

51. Glycerophosphodiester phosphodiesterase (Glycerophosphoglycerol) (rxn08669_c), EC 3.1.4.46
   H2O + Glycerophosphoglycerol ⇌ H+ + Glycerol-3-phosphate + Glycerol  (cytosol)
   Genes: 47715_._168_._peg_._1453 or 47715_._168_._peg_._378 or 47715_._168_._peg_._858

52. isopentadecanoyl-CDPdiacylglycerol:sn-glycerol-3-phosphate 3-phosphatidyltransferase (rxn10262_c), EC 2.7.8.5
   Glycerol-3-phosphate + CDP-1,2-diisopentadecanoylglycerol ⇌ CMP + Diisopentadecanoylphosphatidylglycerophosphate  (cytosol)
   Genes: 47715_._168_._peg_._47

53. anteisopentadecanoyl-CDPdiacylglycerol:sn-glycerol-3-phosphate 3-phosphatidyltransferase (rxn10263_c), EC 2.7.8.5
   Glycerol-3-phosphate + CDP-1,2-dianteisopentadecanoylglycerol ⇌ CMP + Dianteisopentadecanoylphosphatidylglycerophosphate  (cytosol)
   Genes: 47715_._168_._peg_._47

54. Phosphatidylglycerol synthase (n-C16:0) (rxn09111_c), EC 2.7.8.5
   Glycerol-3-phosphate + CDP-1,2-dihexadecanoylglycerol ⇌ CMP + Phosphatidylglycerophosphate dihexadecanoyl  (cytosol)
   Genes: 47715_._168_._peg_._47

55. Phosphatidylglycerol synthase (n-C18:1) (rxn09114_c), EC 2.7.8.5
   Glycerol-3-phosphate + CDP-1,2-dioctadec-11-enoylglycerol ⇌ CMP + Phosphatidylglycerophosphate dioctadec-11-enoyl  (cytosol)
   Genes: 47715_._168_._peg_._47

56. isohexadecanoyl-CDPdiacylglycerol:sn-glycerol-3-phosphate 3-phosphatidyltransferase (rxn10264_c), EC 2.7.8.5
   Glycerol-3-phosphate + CDP-1,2-diisohexadecanoylglycerol ⇌ CMP + Diisohexadecanoylphosphatidylglycerophosphate  (cytosol)
   Genes: 47715_._168_._peg_._47

57. glycerol-3-phosphate dehydrogenase (menaquinone-8) (rxn08557_c), EC 1.1.99.5
   Glycerol-3-phosphate + Menaquinone 8 → Glycerone-phosphate + Menaquinol 8  (cytosol)
   Genes: 47715_._168_._peg_._836

58. Phosphatidylglycerol synthase (n-C18:0) (rxn09113_c), EC 2.7.8.5
   Glycerol-3-phosphate + CDP-1,2-dioctadecanoylglycerol ⇌ CMP + Phosphatidylglycerophosphate dioctadecanoyl  (cytosol)
   Genes: 47715_._168_._peg_._47

59. Phosphatidylglycerol synthase (n-C14:1) (rxn09110_c), EC 2.7.8.5
   Glycerol-3-phosphate + CDP-1,2-ditetradec-7-enoylglycerol ⇌ CMP + Phosphatidylglycerophosphate ditetradec-7-enoyl  (cytosol)
   Genes: 47715_._168_._peg_._47

60. Phosphatidylglycerol synthase (n-C14:0) (rxn09109_c), EC 2.7.8.5
   Glycerol-3-phosphate + CDP-1,2-ditetradecanoylglycerol ⇌ CMP + Phosphatidylglycerophosphate ditetradecanoyl  (cytosol)
   Genes: 47715_._168_._peg_._47

61. isoheptadecanoyl-CDPdiacylglycerol:sn-glycerol-3-phosphate 3-phosphatidyltransferase (rxn10259_c), EC 2.7.8.5
   Glycerol-3-phosphate + CDP-1,2-diisoheptadecanoylglycerol ⇌ CMP + Diisoheptadecanoylphosphatidylglycerophosphate  (cytosol)
   Genes: 47715_._168_._peg_._47

62. isoheptadecanoyl-Phosphatidylglycerophosphate phosphohydrolase (rxn10265_c), EC 3.1.3.27
   H2O + Diisoheptadecanoylphosphatidylglycerophosphate → Phosphate + H+ + Diisoheptadecanoylphosphatidylglycerol  (cytosol)

63. isoheptadecanoyl-cardiolipin synthase (rxn10337_c)
   2 Diisoheptadecanoylphosphatidylglycerol → Glycerol + Isoheptadecanoylcardiolipin (B. subtilis)  (cytosol)

64. isotetradecanoyl-CDPdiacylglycerol:sn-glycerol-3-phosphate 3-phosphatidyltransferase (rxn10261_c), EC 2.7.8.5
   Glycerol-3-phosphate + CDP-1,2-diisotetradecanoylglycerol ⇌ CMP + Diisotetradecanoylphosphatidylglycerophosphate  (cytosol)
   Genes: 47715_._168_._peg_._47

65. Phosphatidylglycerol synthase (n-C12:0) (rxn09108_c), EC 2.7.8.5
   Glycerol-3-phosphate + CDP-1,2-didodecanoylglycerol ⇌ CMP + Phosphatidylglycerophosphate didodecanoyl  (cytosol)
   Genes: 47715_._168_._peg_._47

66. Phosphatidylglycerol synthase (n-C16:1) (rxn09112_c), EC 2.7.8.5
   Glycerol-3-phosphate + CDP-1,2-dihexadec-9-enoylglycerol ⇌ CMP + Phosphatidylglycerophosphate dihexadec-9-enoyl  (cytosol)
   Genes: 47715_._168_._peg_._47

67. Lysophospholipase L2 (2-acylglycerophosphotidate, n-C18:0) (rxn08822_c), EC 3.1.1.5
   2 H+ + Glycerol-3-phosphate + ocdca → H2O + 2-octadecanoyl-sn-glycerol 3-phosphate  (cytosol)

68. Phospholipase A1 (phosphatidate, n-C18:0) (periplasm) (rxn09128_c), EC 3.1.1.32
   H+ + ocdca + 2-octadecanoyl-sn-glycerol 3-phosphate → H2O + 1,2-dioctadecanoyl-sn-glycerol 3-phosphate  (cytosol)

69. CDP-diacylglycerol synthetase (n-C18:0) (rxn08311_c), EC 2.7.7.41
   CTP + 1,2-dioctadecanoyl-sn-glycerol 3-phosphate ⇌ PPi + H+ + CDP-1,2-dioctadecanoylglycerol  (cytosol)
   Genes: 47715_._168_._peg_._2421

70. diacylglycerol kinase (n-C18:0) (rxn08299_c), EC 2.7.1.107
   ATP + 1,2-Diacyl-sn-glycerol dioctadecanoyl ⇌ ADP + 1,2-dioctadecanoyl-sn-glycerol 3-phosphate  (cytosol)
   Genes: 47715_._168_._peg_._2573

71. isoheptadecanoyl-glycerol-3-phosphate O-acyltransferase (rxn10205_c), EC 2.3.1.15
   Glycerol-3-phosphate + fa11coa → CoA + 1-isoheptadecanoyl-sn-glycerol 3-phosphate  (cytosol)

72. isoheptadecanoyl-1-acylglycerol-3-phosphate O-acyltransferase (rxn10214_c), EC 2.3.1.51
   fa11coa + 1-isoheptadecanoyl-sn-glycerol 3-phosphate → CoA + H+ + 1,2-diisoheptadecanoyl-sn-glycerol 3-phosphate  (cytosol)

73. isoheptadecanoyl-Diacylglycerol kinase (rxn10253_c), EC 2.7.1.107
   ATP + 1,2-Diisoheptadecanoyl-sn-glycerol ⇌ ADP + 1,2-diisoheptadecanoyl-sn-glycerol 3-phosphate  (cytosol)
   Genes: 47715_._168_._peg_._2573

74. isoheptadecanoyl-phosphatidate cytidylyltransferase (rxn10220_c), EC 2.7.7.41
   CTP + 1,2-diisoheptadecanoyl-sn-glycerol 3-phosphate ⇌ PPi + H+ + CDP-1,2-diisoheptadecanoylglycerol  (cytosol)
   Genes: 47715_._168_._peg_._2421

75. isoheptadecanoyl-CDPdiacylglycerol-serine O-phosphatidyltransferase (rxn10226_c), EC 2.7.8.8
   L-Serine + CDP-1,2-diisoheptadecanoylglycerol → CMP + 2 H+ + Diisoheptadecanoylphosphatidylserine  (cytosol)

76. isoheptadecanoyl-phosphatidylserine decarboxylase (rxn10232_c), EC 4.1.1.65
   2 H+ + Diisoheptadecanoylphosphatidylserine → CO2 + Diisoheptadecanoylphosphatidylethanolamine  (cytosol)

77. anteisoheptadecanoyl-CDPdiacylglycerol-serine O-phosphatidyltransferase (rxn10227_c), EC 2.7.8.8
   L-Serine + CDP-1,2-dianteisoheptadecanoylglycerol → CMP + 2 H+ + Dianteisoheptadecanoylphosphatidylserine  (cytosol)

78. anteisoheptadecanoyl-phosphatidylserine decarboxylase (rxn10233_c), EC 4.1.1.65
   2 H+ + Dianteisoheptadecanoylphosphatidylserine → CO2 + Dianteisoheptadecanoylphosphatidylethanolamine  (cytosol)

79. 12-methyl-tetra-decanoyl-ACP:[acyl-carrier-protein] transferase (rxn05451_c), EC 2.3.1.0
   CoA + 2 H+ + 12-methyl-tetra-decanoyl-ACP ⇌ fa4coa + ACP  (cytosol)
   Genes: 47715_._168_._peg_._262

80. 12-methyl-tridecanoyl-ACP:[acyl-carrier-protein] transferase (rxn05455_c), EC 2.3.1.0
   CoA + 2 H+ + 12-methyl-tridecanoyl-ACP ⇌ fa1coa + ACP  (cytosol)
   Genes: 47715_._168_._peg_._262

81. 15-methyl-hexa-decanoyl-ACP:[acyl-carrier-protein] transferase (rxn05454_c), EC 2.3.1.0
   CoA + 2 H+ + 15-methyl-hexa-decanoyl-ACP ⇌ fa11coa + ACP  (cytosol)
   Genes: 47715_._168_._peg_._262

82. 3-methylbutanoyl-CoA:[acyl-carrier-protein] transferase (rxn05383_c), EC 2.3.1.0
   Isovaleryl-CoA + ACP ⇌ CoA + H+ + isovaleryl-ACP  (cytosol)
   Genes: 47715_._168_._peg_._262

83. 3-methylbutanoyl-ACP:malonyl-[acyl-carrier-protein] C-acyltransferase (decarboxylating) (rxn05384_c), EC 2.3.1.0
   Malonyl-acyl-carrierprotein- + isovaleryl-ACP → CO2 + ACP + 5-methyl-3-oxo-hexanoyl-ACP  (cytosol)
   Genes: 47715_._168_._peg_._260 and 47715_._168_._peg_._265

84. 5-methyl-3-oxo-hexanoyl-ACP:NADP+ oxidoreductase (rxn05385_c), EC 1.1.1.0
   NADPH + H+ + 5-methyl-3-oxo-hexanoyl-ACP → NADP + 5-methyl-3-hydroxy-hexanoyl-ACP  (cytosol)

85. 5-methyl-3-hydroxy-hexanoyl-ACP hydro-lyase (rxn05386_c), EC 4.2.1.0
   5-methyl-3-hydroxy-hexanoyl-ACP → H2O + 5-methyl-trans-hex-2-enoyl-ACP  (cytosol)

86. 5-methyl-trans-hex-2-enoyl-ACP:NAD+ oxidoreductase (A-specific) (rxn05439_c), EC 1.3.1.0
   NADH + H+ + 5-methyl-trans-hex-2-enoyl-ACP → NAD + 5-methyl-hexanoyl-ACP  (cytosol)

87. 5-methyl-hexanoyl-ACP:malonyl-[acyl-carrier-protein] C-acyltransferase (decarboxylating) (rxn05388_c), EC 2.3.1.0
   Malonyl-acyl-carrierprotein- + 5-methyl-hexanoyl-ACP → CO2 + ACP + 7-methyl-3-oxo-octanoyl-ACP  (cytosol)
   Genes: 47715_._168_._peg_._260 and 47715_._168_._peg_._265

88. 7-methyl-3-oxo-octanoyl-ACP:NADP+ oxidoreductase (rxn05389_c), EC 1.1.1.0
   NADPH + H+ + 7-methyl-3-oxo-octanoyl-ACP → NADP + 7-methyl-3-hydroxy-octanoyl-ACP  (cytosol)

89. 7-methyl-3-hydroxy-octanoyl-ACP hydro-lyase (rxn05390_c), EC 4.2.1.0
   7-methyl-3-hydroxy-octanoyl-ACP → H2O + 7-methyl-trans-oct-2-enoyl-ACP  (cytosol)

90. 7-methyl-trans-oct-2-enoyl-ACP:NAD+ oxidoreductase (A-specific) (rxn05440_c), EC 1.3.1.0
   NADH + H+ + 7-methyl-trans-oct-2-enoyl-ACP → NAD + 7-methyl-octanoyl-ACP  (cytosol)

91. 7-methyl-octanoyl-ACP:malonyl-[acyl-carrier-protein] C-acyltransferase (decarboxylating) (rxn05392_c), EC 2.3.1.0
   Malonyl-acyl-carrierprotein- + 7-methyl-octanoyl-ACP → CO2 + ACP + 9-methyl-3-oxo-decanoyl-ACP  (cytosol)
   Genes: 47715_._168_._peg_._260 and 47715_._168_._peg_._265

92. 9-methyl-3-oxo-decanoyl-ACP:NADP+ oxidoreductase (rxn05393_c), EC 1.1.1.0
   NADPH + H+ + 9-methyl-3-oxo-decanoyl-ACP → NADP + 9-methyl-3-hydroxy-decanoyl-ACP  (cytosol)

93. 9-methyl-3-hydroxy-decanoyl-ACP hydro-lyase (rxn05394_c), EC 4.2.1.0
   9-methyl-3-hydroxy-decanoyl-ACP → H2O + 9-methyl-trans-dec-2-enoyl-ACP  (cytosol)

94. 9-methyl-trans-dec-2-enoyl-ACP:NAD+ oxidoreductase (A-specific) (rxn05441_c), EC 1.3.1.0
   NADH + H+ + 9-methyl-trans-dec-2-enoyl-ACP → NAD + 9-methyl-decanoyl-ACP  (cytosol)

95. 9-methyl-decanoyl-ACP:malonyl-[acyl-carrier-protein] C-acyltransferase (decarboxylating) (rxn05396_c), EC 2.3.1.0
   Malonyl-acyl-carrierprotein- + 9-methyl-decanoyl-ACP → CO2 + ACP + 11-methyl-3-oxo-dodecanoyl-ACP  (cytosol)
   Genes: 47715_._168_._peg_._260 and 47715_._168_._peg_._265

96. 11-methyl-3-oxo-dodecanoyl-ACP:NADP+ oxidoreductase (rxn05397_c), EC 1.1.1.0
   NADPH + H+ + 11-methyl-3-oxo-dodecanoyl-ACP → NADP + 11-methyl-3-hydroxy-dodecanoyl-ACP  (cytosol)

97. 11-methyl-3-hydroxy-dodecanoyl-ACP hydro-lyase (rxn05398_c), EC 4.2.1.0
   11-methyl-3-hydroxy-dodecanoyl-ACP → H2O + 11-methyl-trans-dodec-2-enoyl-ACP  (cytosol)

98. 11-methyl-trans-dodec-2-enoyl-ACP:NAD+ oxidoreductase (A-specific) (rxn05442_c), EC 1.3.1.0
   NADH + H+ + 11-methyl-trans-dodec-2-enoyl-ACP → NAD + 11-methyl-dodecanoyl-ACP  (cytosol)

99. 11-methyl-dodecanoyl-ACP:malonyl-[acyl-carrier-protein] C-acyltransferase (decarboxylating) (rxn05400_c), EC 2.3.1.0
   Malonyl-acyl-carrierprotein- + 11-methyl-dodecanoyl-ACP → CO2 + ACP + 13-methyl-3-oxo-tetra-decanoyl-ACP  (cytosol)
   Genes: 47715_._168_._peg_._260 and 47715_._168_._peg_._265

100. 13-methyl-3-oxo-tetra-decanoyl-ACP:NADP+ oxidoreductase (rxn05401_c), EC 1.1.1.0
   NADPH + H+ + 13-methyl-3-oxo-tetra-decanoyl-ACP → NADP + 13-methyl-3-hydroxy-tetra-decanoyl-ACP  (cytosol)

101. 13-methyl-3-hydroxy-tetra-decanoyl-ACP hydro-lyase (rxn05402_c), EC 4.2.1.0
   13-methyl-3-hydroxy-tetra-decanoyl-ACP → H2O + 13-methyl-trans-tetra-dec-2-enoyl-ACP  (cytosol)

102. 13-methyl-trans-tetra-dec-2-enoyl-ACP:NAD+ oxidoreductase (A-specific) (rxn05443_c), EC 1.3.1.0
   NADH + H+ + 13-methyl-trans-tetra-dec-2-enoyl-ACP → NAD + 13-methyl-tetra-decanoyl-ACP  (cytosol)

103. 13-methyl-tetra-decanoyl-ACP:malonyl-[acyl-carrier-protein] C-acyltransferase (decarboxylating) (rxn05404_c), EC 2.3.1.0
   Malonyl-acyl-carrierprotein- + 13-methyl-tetra-decanoyl-ACP → CO2 + ACP + 15-methyl-3-oxo-hexa-decanoyl-ACP  (cytosol)
   Genes: 47715_._168_._peg_._260 and 47715_._168_._peg_._265

104. 15-methyl-3-oxo-hexa-decanoyl-ACP:NADP+ oxidoreductase (rxn05405_c), EC 1.1.1.0
   NADPH + H+ + 15-methyl-3-oxo-hexa-decanoyl-ACP → NADP + 15-methyl-3-hydroxy-hexa-decanoyl-ACP  (cytosol)

105. 15-methyl-3-hydroxy-hexa-decanoyl-ACP hydro-lyase (rxn05406_c), EC 4.2.1.0
   15-methyl-3-hydroxy-hexa-decanoyl-ACP → H2O + 15-methyl-trans-hexa-dec-2-enoyl-ACP  (cytosol)

106. 15-methyl-trans-hexa-dec-2-enoyl-ACP:NAD+ oxidoreductase (A-specific) (rxn05444_c), EC 1.3.1.0
   NADH + H+ + 15-methyl-trans-hexa-dec-2-enoyl-ACP → NAD + 15-methyl-hexa-decanoyl-ACP  (cytosol)

107. 4-methyl-3-oxo-hexanoyl-ACP:NADP+ oxidoreductase (rxn05360_c), EC 1.1.1.0
   NADPH + H+ + 4-methyl-3-oxo-hexanoyl-ACP → NADP + 4-methyl-3-hydroxy-hexanoyl-ACP  (cytosol)

108. 4-methyl-3-hydroxy-hexanoyl-ACP hydro-lyase (rxn05361_c), EC 4.2.1.0
   4-methyl-3-hydroxy-hexanoyl-ACP → H2O + 4-methyl-trans-hex-2-enoyl-ACP  (cytosol)

109. 4-methyl-trans-hex-2-enoyl-ACP:NAD+ oxidoreductase (A-specific) (rxn05433_c), EC 1.3.1.0
   NADH + H+ + 4-methyl-trans-hex-2-enoyl-ACP → NAD + 4-methyl-hexanoyl-ACP  (cytosol)

110. 4-methyl-hexanoyl-ACP:malonyl-[acyl-carrier-protein] C-acyltransferase (decarboxylating) (rxn05363_c), EC 2.3.1.0
   Malonyl-acyl-carrierprotein- + 4-methyl-hexanoyl-ACP → CO2 + ACP + 6-methyl-3-oxo-octanoyl-ACP  (cytosol)
   Genes: 47715_._168_._peg_._260 and 47715_._168_._peg_._265

111. 6-methyl-3-oxo-octanoyl-ACP:NADP+ oxidoreductase (rxn05364_c), EC 1.1.1.0
   NADPH + H+ + 6-methyl-3-oxo-octanoyl-ACP → NADP + 6-methyl-3-hydroxy-octanoyl-ACP  (cytosol)

112. 6-methyl-3-hydroxy-octanoyl-ACP hydro-lyase (rxn05365_c), EC 4.2.1.0
   6-methyl-3-hydroxy-octanoyl-ACP → H2O + 6-methyl-trans-oct-2-enoyl-ACP  (cytosol)

113. 6-methyl-trans-oct-2-enoyl-ACP:NAD+ oxidoreductase (A-specific) (rxn05434_c), EC 1.3.1.0
   NADH + H+ + 6-methyl-trans-oct-2-enoyl-ACP → NAD + 6-methyl-octanoyl-ACP  (cytosol)

114. 6-methyl-octanoyl-ACP:malonyl-[acyl-carrier-protein] C-acyltransferase (decarboxylating) (rxn05367_c), EC 2.3.1.0
   Malonyl-acyl-carrierprotein- + 6-methyl-octanoyl-ACP → CO2 + ACP + 8-methyl-3-oxo-decanoyl-ACP  (cytosol)
   Genes: 47715_._168_._peg_._260 and 47715_._168_._peg_._265

115. 8-methyl-3-oxo-decanoyl-ACP:NADP+ oxidoreductase (rxn05368_c), EC 1.1.1.0
   NADPH + H+ + 8-methyl-3-oxo-decanoyl-ACP → NADP + 8-methyl-3-hydroxy-decanoyl-ACP  (cytosol)

116. 8-methyl-3-hydroxy-decanoyl-ACP hydro-lyase (rxn05369_c), EC 4.2.1.0
   8-methyl-3-hydroxy-decanoyl-ACP → H2O + 8-methyl-trans-dec-2-enoyl-ACP  (cytosol)

117. 8-methyl-trans-dec-2-enoyl-ACP:NAD+ oxidoreductase (A-specific) (rxn05435_c), EC 1.3.1.0
   NADH + H+ + 8-methyl-trans-dec-2-enoyl-ACP → NAD + 8-methyl-decanoyl-ACP  (cytosol)

118. 8-methyl-decanoyl-ACP:malonyl-[acyl-carrier-protein] C-acyltransferase (decarboxylating) (rxn05371_c), EC 2.3.1.0
   Malonyl-acyl-carrierprotein- + 8-methyl-decanoyl-ACP → CO2 + ACP + 10-methyl-3-oxo-dodecanoyl-ACP  (cytosol)
   Genes: 47715_._168_._peg_._260 and 47715_._168_._peg_._265

119. 10-methyl-3-oxo-dodecanoyl-ACP:NADP+ oxidoreductase (rxn05372_c), EC 1.1.1.0
   NADPH + H+ + 10-methyl-3-oxo-dodecanoyl-ACP → NADP + 10-methyl-3-hydroxy-dodecanoyl-ACP  (cytosol)

120. 10-methyl-3-hydroxy-dodecanoyl-ACP hydro-lyase (rxn05373_c), EC 4.2.1.0
   10-methyl-3-hydroxy-dodecanoyl-ACP → H2O + 10-methyl-trans-dodec-2-enoyl-ACP  (cytosol)

121. 10-methyl-trans-dodec-2-enoyl-ACP:NAD+ oxidoreductase (A-specific) (rxn05436_c), EC 1.3.1.0
   NADH + H+ + 10-methyl-trans-dodec-2-enoyl-ACP → NAD + 10-methyl-dodecanoyl-ACP  (cytosol)

122. 10-methyl-dodecanoyl-ACP:malonyl-[acyl-carrier-protein] C-acyltransferase (decarboxylating) (rxn05375_c), EC 2.3.1.0
   Malonyl-acyl-carrierprotein- + 10-methyl-dodecanoyl-ACP → CO2 + ACP + 12-methyl-3-oxo-tetra-decanoyl-ACP  (cytosol)
   Genes: 47715_._168_._peg_._260 and 47715_._168_._peg_._265

123. 12-methyl-3-oxo-tetra-decanoyl-ACP:NADP+ oxidoreductase (rxn05376_c), EC 1.1.1.0
   NADPH + H+ + 12-methyl-3-oxo-tetra-decanoyl-ACP → NADP + 12-methyl-3-hydroxy-tetra-decanoyl-ACP  (cytosol)

124. 12-methyl-3-hydroxy-tetra-decanoyl-ACP hydro-lyase (rxn05377_c), EC 4.2.1.0
   12-methyl-3-hydroxy-tetra-decanoyl-ACP → H2O + 12-methyl-trans-tetra-dec-2-enoyl-ACP  (cytosol)

125. 12-methyl-trans-tetra-dec-2-enoyl-ACP:NAD+ oxidoreductase (A-specific) (rxn05437_c), EC 1.3.1.0
   NADH + H+ + 12-methyl-trans-tetra-dec-2-enoyl-ACP → NAD + 12-methyl-tetra-decanoyl-ACP  (cytosol)

126. 12-methyl-tetra-decanoyl-ACP:malonyl-[acyl-carrier-protein] C-acyltransferase (decarboxylating) (rxn05379_c), EC 2.3.1.0
   Malonyl-acyl-carrierprotein- + 12-methyl-tetra-decanoyl-ACP → CO2 + ACP + 14-methyl-3-oxo-hexa-decanoyl-ACP  (cytosol)
   Genes: 47715_._168_._peg_._260 and 47715_._168_._peg_._265

127. 14-methyl-3-oxo-hexa-decanoyl-ACP:NADP+ oxidoreductase (rxn05380_c), EC 1.1.1.0
   NADPH + H+ + 14-methyl-3-oxo-hexa-decanoyl-ACP → NADP + 14-methyl-3-hydroxy-hexa-decanoyl-ACP  (cytosol)

128. 14-methyl-3-hydroxy-hexa-decanoyl-ACP hydro-lyase (rxn05381_c), EC 4.2.1.0
   14-methyl-3-hydroxy-hexa-decanoyl-ACP → H2O + 14-methyl-trans-hexa-dec-2-enoyl-ACP  (cytosol)

129. 14-methyl-trans-hexa-dec-2-enoyl-ACP:NAD+ oxidoreductase (A-specific) (rxn05438_c), EC 1.3.1.0
   NADH + H+ + 14-methyl-trans-hexa-dec-2-enoyl-ACP → NAD + 14-methyl-hexa-decanoyl-ACP  (cytosol)

130. DNA replication (rxn13783_c)
   → DNA replication  (cytosol)
   Genes: (47715_._168_._peg_._1681 or 47715_._168_._peg_._1686 or 47715_._168_._peg_._1688) and 47715_._168_._peg_._1419 and 47715_._168_._peg_._1674 and 47715_._168_._peg_._1675 and 47715_._168_._peg_._1679 and 47715_._168_._peg_._1680 and 47715_._168_._peg_._179 and 47715_._168_._peg_._1950 and 47715_._168_._peg_._1960 and 47715_._168_._peg_._1961 and 47715_._168_._peg_._1968 and 47715_._168_._peg_._2284 and 47715_._168_._peg_._2290 and 47715_._168_._peg_._2784 and 47715_._168_._peg_._2792 and 47715_._168_._peg_._2793 and 47715_._168_._peg_._340 and 47715_._168_._peg_._633 and 47715_._168_._peg_._654

131. ATP:guanidinoethyyl-methyl-phosphate phosphotransferase (rxn03046_c), EC 2.7.3.7
   ATP + Guanidinoethyl methyl phosphate ⇌ ADP + H+ + N'-Phosphoguanidinoethyl methyl phosphate  (cytosol)
   Genes: 47715_._168_._peg_._1299

132. ATP:D-ribose-5-phosphate 1-phosphotransferase (rxn00771_c), EC 2.7.1.18
   ATP + H+ + ribose-5-phosphate ⇌ ADP + Ribose 1,5-bisphosphate  (cytosol)
   Genes: 47715_._168_._peg_._497

133. isopentadecanoyl-lipoteichoic acid synthesis (n=24), linked, glucose substituted (rxn10304_c), EC 2.4.1.52
   24 UDP-glucose + Isopentadecanoyllipoteichoic acid (n=24), linked, unsubstituted ⇌ 24 UDP + Isopentadecanoyllipoteichoic acid (n=24), linked, glucose substituted  (cytosol)
   Genes: 47715_._168_._peg_._1823 or 47715_._168_._peg_._1824 or 47715_._168_._peg_._2032 or 47715_._168_._peg_._2033 or 47715_._168_._peg_._2918 or 47715_._168_._peg_._2919

134. rxn03463 (rxn03463_c), EC 2.4.99.8
   CMP-N-acetylneuraminate + GT1a ⇌ CMP + H+ + GQ1  (cytosol)
   Genes: 47715_._168_._peg_._663

135. Acylneuraminyl hydrolase (rxn03465_c), EC 3.2.1.18
   Neu5Ac + GT1b ⇌ H2O + GQ1  (cytosol)
   Genes: 47715_._168_._peg_._2345

136. Lactose galactohydrolase (rxn00816_c), EC 3.2.1.108, 3.2.1.23
   H2O + LACT ⇌ D-Glucose + Galactose  (cytosol)
   Genes: 47715_._168_._peg_._2614 or 47715_._168_._peg_._2614

137. Maltodextrin glucosidase (maltopentaose) (rxn08934_c)
   H2O + Maltopentaose ⇌ D-Glucose + Maltotetraose  (cytosol)
   Genes: 47715_._168_._peg_._1200 or 47715_._168_._peg_._2673

138. D-Glucose-1-phosphate:D-glucose-1-phosphate 6-phosphotransferase (rxn00013_c), EC 2.7.1.41
   2 H+ + 2 Glucose-1-phosphate ⇌ D-Glucose + D-glucose-1,6-biphosphate  (cytosol)
   Genes: 47715_._168_._peg_._1731 or 47715_._168_._peg_._1738

139. Maltodextrin glucosidase (maltohexaose) (rxn08935_c)
   H2O + Maltohexaose ⇌ D-Glucose + Maltopentaose  (cytosol)
   Genes: 47715_._168_._peg_._1200 or 47715_._168_._peg_._2673

140. Maltodextrin glucosidase (maltotetraose) (rxn08933_c)
   H2O + Maltotetraose ⇌ D-Glucose + Amylotriose  (cytosol)
   Genes: 47715_._168_._peg_._1200 or 47715_._168_._peg_._2673

141. D-glucose aldose-ketose-isomerase (rxn00223_c), EC 5.3.1.5
   D-Glucose ⇌ D-Fructose  (cytosol)
   Genes: 47715_._168_._peg_._474

142. Maltodextrin glucosidase (maltoheptaose) (rxn08936_c)
   H2O + Maltoheptaose ⇌ D-Glucose + Maltohexaose  (cytosol)
   Genes: 47715_._168_._peg_._1200 or 47715_._168_._peg_._2673

143. beta-glucosidase (methyl-alpha-D-glucoside) (rxn09978_c), EC 3.2.1.21
   H2O + alpha-Methyl-D-glucoside ⇌ D-Glucose + Methanol  (cytosol)
   Genes: 47715_._168_._peg_._2345

144. beta-glucosidase (rxn09979_c), EC 3.2.1.21
   H2O + beta-Methylglucoside ⇌ D-Glucose + Methanol  (cytosol)
   Genes: 47715_._168_._peg_._2345

145. Gal-beta1->3GalNAc-beta1->4Gal-beta1->4Glc-beta1->1'Cer galactohydrolase (rxn03462_c), EC 3.2.1.23
   H2O + GA1 ⇌ Galactose + GA2  (cytosol)
   Genes: 47715_._168_._peg_._2614

146. rxn06752 (rxn06752_c), EC 3.2.1.18
   H2O + GM2 ⇌ Neu5Ac + GA2  (cytosol)
   Genes: 47715_._168_._peg_._2345

147. rxn06394 (rxn06394_c), EC 3.2.1.18
   Neu5Ac + LacCer ⇌ H2O + GM3  (cytosol)
   Genes: 47715_._168_._peg_._2345

148. rxn03467 (rxn03467_c), EC 3.2.1.18
   H2O + GT1b ⇌ Neu5Ac + GD1b  (cytosol)
   Genes: 47715_._168_._peg_._2345

149. rxn06760 (rxn06760_c), EC 3.2.1.18
   Neu5Ac + GM1 ⇌ H2O + GD1a  (cytosol)
   Genes: 47715_._168_._peg_._2345

150. rxn03185 (rxn03185_c), EC 2.4.99.8
   CMP-N-acetylneuraminate + GD1a ⇌ CMP + H+ + GT1b  (cytosol)
   Genes: 47715_._168_._peg_._663

151. rxn06759 (rxn06759_c), EC 2.4.99.8
   CMP-N-acetylneuraminate + GM1 ⇌ CMP + H+ + GD1b  (cytosol)
   Genes: 47715_._168_._peg_._663

152. ATP:nucleoside-phosphate phosphotransferase (rxn05814_c), EC 2.7.4.4
   ATP + Nucleoside phosphate ⇌ ADP + NDP  (cytosol)
   Genes: 47715_._168_._peg_._657

153. myristoyl-lipoteichoic acid synthesis (n=24), unlinked, D-alanine substituted (rxn10317_c)
   24 ATP + 24 D-Alanine + Myristoyllipoteichoic acid (n=24), linked, unsubstituted → 24 PPi + 24 AMP + 50 H+ + Myristoyllipoteichoic acid (n=24), linked, D-alanine substituted  (cytosol)
   Genes: 47715_._168_._peg_._1473

154. Methyltransferase (rxn11944_c), EC 2.1.1.-
   S-Adenosyl-homocysteine + H+ + 5-Methyltetrahydropteroyltri-L-glutamate ⇌ S-Adenosyl-L-methionine + Tetrahydropteroyltri-L-glutamate  (cytosol)
   Genes: 47715_._168_._peg_._794